One subsystem of The Consensus Genome-Scale Metabolic Model of Yeast (hongzhonglu/Unified_Yeast_GEMs_Database), a genome-scale metabolic model of Saccharomyces cerevisiae S288C: 12 reactions and 32 genes.

1. Formamide amidohydrolase, EC 3.5.1.49
   H2O + formamide => ammonium + formate  (cytoplasm)
   Genes: yHMPu5000034950_Citeromyces_hawaiiensis@Seq_699 or yHMPu5000034749_Lipomyces_mesembrius@Seq_2116 or Lipomyces_starkeyi@Seq_4667 or yHMPu5000034749_Lipomyces_mesembrius@Seq_6687 or yHMPu5000034760_Lipomyces_kononenkoae@Seq_4642 or Sclerotinia_sclerotiorum@Seq_10133
   KEGG R00524; MetaNetX MNXR99615

2. nitrite:D+ oxidoreductase;DH:nitrate oxidoreductase, EC 1.7.1.1, 1.7.1.2
   H+ + NADH + nitrate => H2O + NAD + Nitrite  (cytoplasm)
   Genes: yHMPu5000034978_Cyberlindnera_mrakii@Seq_4349 or yHMPu5000035687_Cyberlindnera_suaveolens@Seq_1707 or yHMPu5000034950_Citeromyces_hawaiiensis@Seq_1662 or yHMPu5000035044_Barnettozyma_californica@Seq_225 or yHMPu5000034978_Cyberlindnera_mrakii@Seq_2842 or Arxula_adeninivorans@Seq_2722 or yHMPu5000034952_Citeromyces_siamensis@Seq_8038 or yHMPu5000034978_Cyberlindnera_mrakii@Seq_3847 or yHMPu5000034978_Cyberlindnera_mrakii@Seq_1402 or yHMPu5000034978_Cyberlindnera_mrakii@Seq_4921 or yHMPu5000035045_Barnettozyma_hawaiiensis@Seq_5072 or Neurospora_crassa@Seq_8391
   KEGG R00794; MetaNetX MNXR101964

3. ammonia:D+ oxidoreductase, EC 1.7.1.15, 1.7.1.4
   5 H+ + 3 NADH + Nitrite => ammonium + 2 H2O + 3 NAD  (cytoplasm)
   Genes: yHMPu5000034947_Ambrosiozyma_philentoma@Seq_4822 or yHMPu5000034952_Citeromyces_siamensis@Seq_1379 or yHMPu5000034952_Citeromyces_siamensis@Seq_3293 or yHMPu5000034952_Citeromyces_siamensis@Seq_12781 or yHMPu5000034947_Ambrosiozyma_philentoma@Seq_3605 or yHMPu5000034979_Cyberlindnera_misumaiensis@Seq_5584 or yHMPu5000034979_Cyberlindnera_misumaiensis@Seq_1844 or yHMPu5000034979_Cyberlindnera_misumaiensis@Seq_2742
   KEGG R00787; MetaNetX MNXR102062

4. ammonia:DP+ oxidoreductase, EC 1.7.1.4
   5 H+ + 3 NADPH + Nitrite => ammonium + 2 H2O + 3 NADP(+)  (cytoplasm)
   Genes: yHMPu5000034979_Cyberlindnera_misumaiensis@Seq_5584 or yHMPu5000034979_Cyberlindnera_misumaiensis@Seq_1844 or yHMPu5000034947_Ambrosiozyma_philentoma@Seq_3605 or yHMPu5000034979_Cyberlindnera_misumaiensis@Seq_2742 or yHMPu5000034947_Ambrosiozyma_philentoma@Seq_4822 or yHMPu5000034952_Citeromyces_siamensis@Seq_1379 or yHMPu5000034952_Citeromyces_siamensis@Seq_3293 or yHMPu5000034952_Citeromyces_siamensis@Seq_12781
   KEGG R00789; MetaNetX MNXR102063

5. nitrous-oxide:DP+ oxidoreductase, EC 1.7.1.14
   H2O + NADP(+) + nitrous oxide => H+ + NADPH + 2 nitric oxide  (cytoplasm)
   Genes: Stagonospora_nodorum@Seq_5874
   KEGG R09446; MetaNetX MNXR112869

6. nitrous-oxide:D+ oxidoreductase, EC 1.7.1.14
   H+ + NADH + 2 nitric oxide => H2O + NAD + nitrous oxide  (cytoplasm)
   Genes: Stagonospora_nodorum@Seq_5874
   KEGG R02492; MetaNetX MNXR101954

7. nitrite:DP+ oxidoreductase;DPH:nitrate oxidoreductase, EC 1.7.1.2, 1.7.1.3
   H+ + NADPH + nitrate => H2O + NADP(+) + Nitrite  (cytoplasm)
   Genes: yHMPu5000034978_Cyberlindnera_mrakii@Seq_4349 or yHMPu5000035687_Cyberlindnera_suaveolens@Seq_1707 or yHMPu5000034950_Citeromyces_hawaiiensis@Seq_1662 or yHMPu5000035044_Barnettozyma_californica@Seq_225 or yHMPu5000034978_Cyberlindnera_mrakii@Seq_2842 or Arxula_adeninivorans@Seq_2722 or yHMPu5000034952_Citeromyces_siamensis@Seq_8038 or yHMPu5000034978_Cyberlindnera_mrakii@Seq_3847 or yHMPu5000034978_Cyberlindnera_mrakii@Seq_1402 or yHMPu5000034978_Cyberlindnera_mrakii@Seq_4921 or yHMPu5000035045_Barnettozyma_hawaiiensis@Seq_5072 or Neurospora_crassa@Seq_8391
   KEGG R00796; MetaNetX MNXR106690

8. carbamate hydro-lyase;cyanate hydratase;cyanate C-N-lyase, EC 4.2.1.104
   bicarbonate + cyanate => CO2 + carbamate  (cytoplasm)
   Genes: yHMPu5000034761_Lipomyces_lipofer@Seq_5810
   KEGG R03546; MetaNetX MNXR108239

9. glutamate dehydrogenase (NAD), EC 1.4.1.2
   H2O + L-glutamate + NAD => 2-oxoglutarate + ammonium + H+ + NADH  (cytoplasm)
   Genes: GDH2
   MetaNetX MNXR100085

10. glutamate dehydrogenase (NADP), EC 1.4.1.4
   2-oxoglutarate + ammonium + H+ + NADPH => H2O + L-glutamate + NADP(+)  (cytoplasm)
   Genes: GDH3
   MetaNetX MNXR100086

11. glutamine synthetase, EC 6.3.1.2
   ammonium + ATP + L-glutamate => ADP + H+ + L-glutamine + phosphate  (cytoplasm)
   Genes: GLN1
   MetaNetX MNXR100024

12. glutamate synthase (NADH2), EC 1.4.1.14
   2-oxoglutarate + H+ + L-glutamine + NADH => 2 L-glutamate + NAD  (cytoplasm)
   Genes: GLT1
   KEGG R00093; MetaNetX MNXR100289

Subsystem: Nitrogen metabolism